One subsystem of phaeogem Ectocarpus sp2 MALE, a genome-scale metabolic model of Ectocarpus: 4 reactions and 13 genes.

- (S)-malate <-> fumarate + H2O in the cytosol. (S)-Malate hydro-lyase, encoded by (Ecto_sp2_M_contig7196_14202_1) or (Ecto_sp2_M_contig680_13780_1) or (Ecto_sp2_M_contig8322_15314_1) or (Ecto_sp2_M_contig2545_7079_1).
- an electron-transfer quinone + succinate <-> an electron-transfer quinol + fumarate in the cytosol. RXN-14971, encoded by (Ecto_sp2_M_contig9335_16264_1) or (Ecto_sp2_M_contig2917_7918_1) or (Ecto_sp2_M_contig386_9688_1).
- (S)-malate + NAD+ <-> oxaloacetate + NADH + H+ in the cytosol. (S)-malate:NAD+ oxidoreductase, encoded by (Ecto_sp2_M_contig5349_11898_1) or (Ecto_sp2_M_contig249_6922_1) or (Ecto_sp2_M_contig852_15530_1) or (Ecto_sp2_M_contig2484_6907_1) or (Ecto_sp2_M_contig930_16236_1) or (Ecto_sp2_M_contig2484_6907_1 and Ecto_sp2_M_contig930_16236_1).
- oxaloacetate + ATP <-> CO2 + phosphoenolpyruvate + ADP in the cytosol. ATP:oxaloacetate carboxy-lyase (transphosphorylating), encoded by Ecto_sp2_M_contig3310_8726_1.

Subsystem: superpathway of glyoxylate cycle and fatty acid degradation